One subsystem of AGORA2 Enterococcus faecalis B1327, a genome-scale metabolic model of Enterococcus faecalis B1327, version 2.01: 10 reactions and 12 genes.

1. 1,4-beta-D-Glucan glucohydrolase, EC 3.2.1.21
   cellobiose + H2O => 2 D-glucose  (cytosol)
   Genes: QAI_RS08905 or QAI_RS07765 or QAI_RS10680 or QAI_RS08930

2. beta-glucosidase (methyl-alpha-D-glucoside), EC 3.2.1.21
   H2O + alpha-Methyl-D-glucoside <=> D-glucose + methanol  (cytosol)
   Genes: QAI_RS08930 or QAI_RS07765 or QAI_RS10680 or QAI_RS08905

3. beta-glucosidase, EC 3.2.1.21
   H2O + beta-Methylglucoside <=> D-glucose + methanol  (cytosol)
   Genes: QAI_RS08930 or QAI_RS07765 or QAI_RS10680 or QAI_RS08905

4. Maltose phosphorylase, EC 2.4.1.8
   Maltose + phosphate <=> beta D-Glucose 1-phosphate + D-glucose  (cytosol)
   Genes: QAI_RS07460 and unknown gene

5. alpha,alpha-Trehalose:orthophosphate beta-D-glucosyltransferase, EC 2.4.1.64
   phosphate + Trehalose <=> beta D-Glucose 1-phosphate + D-glucose  (cytosol)
   Genes: unknown gene and QAI_RS07460

6. beta-fructofuranosidase, EC 3.2.1.26
   H2O + Sucrose 6-phosphate => D-Fructose + D-Glucose 6-phosphate  (cytosol)

7. trehalose 6-phosphate:phosphate b-D-glucosyltransferase, EC 2.4.1.216
   phosphate + alpha,alpha-Trehalose 6-phosphate <=> D-Glucose 1-phosphate + D-Glucose 6-phosphate  (cytosol)
   Genes: QAI_RS17955

8. Alpha-Glucosidase, EC 3.2.1.20
   H2O + Maltose => 2 D-glucose  (cytosol)
   Genes: QAI_RS09455 or QAI_RS11700

9. maltose-6-phosphate hydrolase, EC 3.2.1.122
   H2O + Maltose 6-phosphate => D-Glucose 6-phosphate + D-glucose  (cytosol)

10. maltose O-acetyltransferase, EC 2.3.1.79
   Acetyl-CoA + Maltose <=> Acetyl-maltose + CoA  (cytosol)
   Genes: QAI_RS19785 or QAI_RS16835 or QAI_RS08075 or QAI_RS17015

Genes: QAI_RS08905, QAI_RS07765, QAI_RS10680, QAI_RS08930, QAI_RS09455, QAI_RS11700, QAI_RS19785, QAI_RS16835, QAI_RS08075, QAI_RS17015, QAI_RS07460, QAI_RS17955

Subsystem: Starch and sucrose metabolism